Pentose and glucuronate interconversions in Escherichia coli P0299438 2
Subsystem of AGORA2 Escherichia coli P0299438 2, a genome-scale metabolic model of Escherichia coli P0299438 2, version 2.01. It holds 16 reactions and 15 genes.

1. arabinose-5-phosphate isomerase (A5PISO), EC 5.3.1.13
   D-ribulose 5-phosphate(2-) <-> D-Arabinose 5-phosphate  (cytosol)
   Genes: ECP02994382_RS16740

2. altronate hydrolase (ALTRH), EC 4.2.1.7
   D-Altronate -> 2-Dehydro-3-deoxy-D-gluconate + H2O  (cytosol)
   Genes: ECP02994382_RS16215

3. 2-dehydro-3-deoxygluconokinase (DDGLK), EC 2.7.1.178, 2.7.1.45
   2-Dehydro-3-deoxy-D-gluconate + ATP -> 2-Dehydro-3-deoxy-D-gluconate 6-phosphate + ADP + H+  (cytosol)
   Genes: ECP02994382_RS18425

4. L-arabinose isomerase (ARAI), EC 5.3.1.4
   L-arabinose <-> L-Ribulose  (cytosol)
   Genes: ECP02994382_RS23610

5. glucuronate isomerase (D-glucuronate) (GUI1), EC 5.3.1.12
   D-glucuronate <-> D-Fructuronate  (cytosol)
   Genes: ECP02994382_RS16220

6. Mannonate oxidoreductase (MANAO), EC 1.1.1.57
   D-Mannonate + NAD+ <-> D-Fructuronate + H+ + NADH  (cytosol)
   Genes: ECP02994382_RS22880 or ECP02994382_RS07200

7. glucuronate isomerase (D-galacturonate) (GUI2), EC 5.3.1.12
   D-Galacturonate <-> D-Tagaturonate  (cytosol)
   Genes: ECP02994382_RS16220

8. tagaturonate reductase (TAGURr), EC 1.1.1.58
   D-Altronate + NAD+ <-> H+ + NADH + D-Tagaturonate  (cytosol)
   Genes: ECP02994382_RS07080

9. 3-keto-L-gulonate 6-phosphate decarboxylase (KG6PDC), EC 4.1.1.85
   3-keto-L-gulonate-6-phosphate + H+ -> CO2 + L-Xylulose 5-phosphate  (cytosol)
   Genes: ECP02994382_RS22400

10. L-ribulose-5-phosphate 3-epimerase (RB5PE), EC 5.1.3.22, 5.-.-.-
   L-Ribulose 5-phosphate <-> L-Xylulose 5-phosphate  (cytosol)
   Genes: 1116152.3.3478_38.peg

11. D-mannonate hydrolyase (MNNH), EC 4.2.1.8
   D-Mannonate -> 2-Dehydro-3-deoxy-D-gluconate + H2O  (cytosol)
   Genes: ECP02994382_RS22875

12. L-ribulose-phosphate 4-epimerase (RBP4E), EC 5.1.3.4
   L-Ribulose 5-phosphate <-> D-xylulose 5-phosphate(2-)  (cytosol)
   Genes: ECP02994382_RS23605

13. Rhamnulokinase (RMK2), EC 2.7.1.5
   ATP + L-xylulose <-> ADP + H+ + L-Xylulose 1-phosphate  (cytosol)
   Genes: ECP02994382_RS20725

14. xylose isomerase (XYLI1), EC 5.3.1.5
   aldehydo-D-xylose <-> D-xylulose  (cytosol)
   Genes: ECP02994382_RS18655

15. 3-Dehydro-L-gulonate:NAD+ 2-oxidoreductase (3DGUR), EC 1.1.1.130
   3-dehydro-L-gulonate + NADP+ <-> (4R,5S)-4,5,6-trihydroxy-2,3-dioxohexanoate + H+ + NADPH  (cytosol)
   Genes: ECP02994382_RS18710

16. 2,3 dioxo-L-gulonate reductase (DOGULNR), EC 1.1.1.-
   (4R,5S)-4,5,6-trihydroxy-2,3-dioxohexanoate + H+ + NADH -> 3-dehydro-L-gulonate + NAD+  (cytosol)
   Genes: ECP02994382_RS18710